AGORA2 Enterococcus faecium EnGen0319: Reactions with no subsystem
Organism: Enterococcus faecium EnGen0319
9 reactions and 14 genes.

1. ATP synthase (four protons for one ATP) (ATPS4), EC 3.6.3.14
   ADP [cytosol] + 4 H+ [extracellular space] + phosphate [cytosol] -> ATP [cytosol] + H2O [cytosol] + 3 H+ [cytosol]
   Genes: unknown gene and UKK_RS14300 and UKK_RS14320 and unknown genes and UKK_RS14310 and unknown gene and UKK_RS14315 and UKK_RS14305

2. Fe2 NAD oxidoreductase (FE2DH)
   2 Fe2+ + H+ + NAD+ <-> 2 Fe3+ + NADH  (cytosol)
   Genes: UKK_RS12740

3. bio1
   0.0079397 10-Formyltetrahydrofolate + 0.0079397 2-Demethylmenaquinone 8 + 0.0079397 5-Methyltetrahydrofolate + 0.0079397 acyl carrier protein + 0.0018061 Peptidoglycan polymer (n subunits) + 0.0079397 Adenosylcobalamin + 0.0018061 Anteisoheptadecanoyllipoteichoic acid (n=24), linked, unsubstituted + 0.0018061 Anteisoheptadecanoyllipoteichoic acid (n=24), linked, N-acetyl-D-glucosamine + 0.0018061 Anteisoheptadecanoyllipoteichoic acid (n=24), linked, D-alanine substituted + 0.0018061 Anteisoheptadecanoyllipoteichoic acid (n=24), linked, glucose substituted + 0.26756 L-alanine + 0.0079397 S-Adenosyl-L-methionine + 0.1934 L-arginine + 0.14833 L-asparagine + 0.14833 L-aspartate + 41.2914 ATP + 0.0079397 calcium(2+) + 0.0079397 Chloride + 0.0085871 cardiolipin (tetraoctadecanoyl, n-C18:0) + 0.0085871 cardiolipin (14-methyl-hexadecanoyl, anteiso-C17) + 0.0085871 cardiolipin (15-methyl-hexadecanoyl, iso-C17) + 0.0079397 CoA + 0.0079397 Co2+ + 0.026124 CTP + 0.0079397 Cu2+ + 0.056954 L-cysteine + 0.016206 dATP + 0.01067 dCTP + 0.01067 dGTP + DNA replication + 0.016206 dTTP + 0.0079397 FAD + 0.0079397 Fe2+ + 0.0079397 Fe3+ + 0.261 L-glutamine + 0.261 L-glutamate + 0.40933 Glycine + 0.0018061 glycerol teichoic acid (n=45), linked, unsubstituted + 0.0018061 glycerol teichoic acid (n=45), linked, D-ala substituted + 0.0018061 glycerol teichoic acid (n=45), linked, glucose substituted + 0.0079397 Reduced glutathione + 0.042403 GTP + 41.257 H+ + 0.081948 L-histidine + 0.0018061 Isoheptadecanoyllipoteichoic acid (n=24), linked, unsubstituted + 0.0018061 Isoheptadecanoyllipoteichoic acid (n=24), linked, N-acetyl-D-glucosamine + 0.0018061 Isoheptadecanoyllipoteichoic acid (n=24), linked, D-alanine substituted + 0.0018061 Isoheptadecanoyllipoteichoic acid (n=24), linked, glucose substituted + 0.27043 L-isoleucine + 0.0079397 potassium + 0.34746 L-leucine + 0.3237 L-lysine + 0.1135 L-methionine + 0.0079397 magnesium + 0.0079397 Mn2+ + 0.0079397 Menaquinone 8 + 0.0079397 NAD+ + 0.0079397 NADP+ + 0.0085871 phosphatidylethanolamine (dioctadecanoyl, n-C18:0) + 0.0085871 Phosphatidylethanolamine (14-methyl-hexadecanoyl, anteiso-C17) + 0.0085871 Phosphatidylethanolamine (15-methyl-hexadecanoyl, iso-C17) + 0.0085871 Phosphatidylglycerol (dioctadecanoyl, n-C18:0) + 0.0085871 Phosphatidylglycerol (14-methyl-hexadecanoyl, anteiso-C17) + 0.0085871 Phosphatidylglycerol (15-methyl-hexadecanoyl, iso-C17) + 0.17619 L-phenylalanine + 0.0079397 Protoheme + 0.16103 L-proline + Protein biosynthesis + 0.0079397 Putrescine + 0.0079397 Pyridoxal 5-phosphate + 0.0079397 Ubiquinone-8 + 0.0079397 Riboflavin + RNA transcription + 0.21675 L-serine + 0.0079397 Siroheme + 0.0079397 sulfate + 0.0079397 Spermidine + 0.0018061 Stearoyllipoteichoic acid (n=24), linked, unsubstituted + 0.0018061 Stearoyllipoteichoic acid (n=24), linked, N-acetyl-D-glucosamine + 0.0018061 Stearoyllipoteichoic acid (n=24), linked, D-alanine substituted + 0.0018061 Stearoyllipoteichoic acid (n=24), linked, glucose substituted + 0.0018061 minor teichoic acid (acetylgalactosamine glucose phosphate, n=30) + 0.0079397 5,6,7,8-Tetrahydrofolate + 0.0079397 Thiamine diphosphate + 0.18684 L-threonine + 0.054496 L-tryptophan + 0.11104 L-tyrosine + 0.0018061 Undecaprenyl diphosphate + 0.001806 UDP-D-glucuronate + 0.028225 UTP + 0.30772 L-valine + 0.0079397 Zinc -> 0.0072242 Peptidoglycan polymer (n-1 subunits) + 41.257 ADP + 0.0079397 apoprotein + Produced biomass + 0.0079397 Cobinamide + 0.0079397 5,6-Dimethylbenzimidazole + 45.354 H2O + 41.2491 phosphate + 0.1849 Diphosphate  (cytosol)

4. flavin reductase (NAD) (FLVRx), EC 1.5.1.36, 1.5.1.41
   H+ + NADH + Riboflavin -> NAD+ + Reduced riboflavin  (cytosol)
   Genes: UKK_RS07685

5. frdo (FRDO), EC 1.18.1.2
   Reduced ferredoxin + NADP+ -> Oxidized ferredoxin + H+ + NADPH  (cytosol)
   Genes: E6A31_RS10075 [WP_002287165.1]

6. NADH dehydrogenase (menaquinone-8 & 0 protons) (NADH10), EC 1.6.5.3
   H+ + Menaquinone 8 + NADH -> Menaquinol 8 + NAD+  (cytosol)
   Genes: E6A31_RS06170 [WP_002289543.1] or E6A31_RS13415 [WP_002289023.1] or WP_002287459.1 or UKK_RS13340

7. NADH dehydrogenase (ubiquinone-8 ) (NADH5), EC 1.6.5.3
   H+ + NADH + Ubiquinone-8 -> NAD+ + Ubiquinol-8  (cytosol)
   Genes: E6A31_RS13415 [WP_002289023.1] or WP_002287459.1 or UKK_RS13340 or E6A31_RS06170 [WP_002289543.1]

8. NADH dehydrogenase (demethylmenaquinone-8 & 0 protons) (NADH9), EC 1.6.5.3
   2-Demethylmenaquinone 8 + H+ + NADH -> 2-Demethylmenaquinol 8 + NAD+  (cytosol)
   Genes: UKK_RS13340 or WP_002287459.1 or E6A31_RS13415 [WP_002289023.1] or E6A31_RS06170 [WP_002289543.1]

9. sn-glycerol 3-phosphate:quinone oxidoreductase (SNG3PQOR)
   Glycerol 3-phosphate + Chinone <-> Dihydroxyacetone phosphate + Hydroquinone  (cytosol)
   Genes: E6A31_RS10220 [WP_002287121.1] or WP_002348955.1